M_xanthus_model_V5 (BondonMickael/M_xanthus-E_coli-Predation): Pantothenate and CoA biosynthesis
Organism: an organism or community that the file does not name
12 reactions and 10 genes.
The model file names no subsystems; reactions are grouped by the subsystem or pathway that their identifiers have in BiGG, VMH, KEGG or MetaCyc, so a group may be only a fragment of its pathway.

1. CoA:apo-[acyl-carrier-protein] pantetheinephosphotransferase (rxn06023_c), EC 2.7.8.7, 2.7.8.-
   apo-ACP + CoA ⇌ ACP + H+ + Adenosine 3-5-bisphosphate  (cytosol)
   Genes: MXAN_4350

2. ATP:pantothenate 4'-phosphotransferase (rxn12510_c), EC 2.7.1.33
   ATP + PAN → 4-phosphopantothenate + ADP + H+  (cytosol)
   Genes: MXAN_4151 or MXAN_2325

3. (R)-4'-Phosphopantothenate:L-cysteine ligase [c] (rxn09177_c), EC 6.3.2.5
   4-phosphopantothenate + CTP + L-Cysteine → (R)-4'-Phosphopantothenoyl-L-cysteine + CMP + H+ + PPi  (cytosol)
   Genes: MXAN_4395

4. N-[(R)-4'-Phosphopantothenoyl]-L-cysteine carboxy-lyase (rxn02341_c), EC 4.1.1.36
   (R)-4'-Phosphopantothenoyl-L-cysteine + H+ → CO2 + Phosphopantetheine  (cytosol)
   Genes: MXAN_4395

5. ATP:pantetheine-4'-phosphate adenylyltransferase (rxn02175_c), EC 2.7.7.3
   ATP + H+ + Phosphopantetheine → Dephospho-CoA + PPi  (cytosol)
   Genes: MXAN_3385 and MXAN_5358

6. ATP:dephospho-CoA 3'-phosphotransferase (rxn00100_c), EC 2.7.1.24
   ATP + Dephospho-CoA → ADP + CoA + H+  (cytosol)
   Genes: MXAN_3021

7. (R)-4'-Phosphopantothenate:L-cysteine ligase (rxn12512_c), EC 6.3.2.5, 6.3.2.51
   4-phosphopantothenate + ATP + L-Cysteine → (R)-4'-Phosphopantothenoyl-L-cysteine + AMP + H+ + PPi  (cytosol)
   Genes: MXAN_4395

8. ATP:pantothenate 4'-phosphotransferase (rxn03047_c), EC 2.7.1.33
   ATP + N-Pantothenoylcysteine → (R)-4'-Phosphopantothenoyl-L-cysteine + ADP + H+  (cytosol)
   Genes: MXAN_4151 or MXAN_2325

9. 5,10-Methylenetetrahydrofolate:3-methyl-2-oxobutanoate hydroxymethyltransferase [c] (rxn00912_c), EC 2.1.2.11
   3-Methyl-2-oxobutanoate + H2O + 5-10-Methylenetetrahydrofolate → 2-Dehydropantoate + Tetrahydrofolate  (cytosol)
   Genes: MXAN_2055

10. (R)-Pantoate:NADP+ 2-oxidoreductase (rxn01790_c), EC 1.1.1.169
   2-Dehydropantoate + H+ + NADPH → NADP + Pantoate  (cytosol)
   Genes: MXAN_3121

11. N-((R)-Pantothenoyl)-L-cysteine carboxy-lyase (rxn02129_c), EC 4.1.1.30
   H+ + N-Pantothenoylcysteine ⇌ CO2 + Pantetheine  (cytosol)
   Genes: xx

12. ATP:pantothenate 4'-phosphotransferase (rxn02128_c), EC 2.7.1.33, 2.7.1.34
   ATP + Pantetheine → ADP + H+ + Phosphopantetheine  (cytosol)
   Genes: MXAN_4151 or MXAN_2325

Genes: MXAN_4395, MXAN_3021, MXAN_3385, MXAN_5358, MXAN_4350, MXAN_4151, MXAN_2325, MXAN_3121, MXAN_2055, xx